One subsystem of Path2Models BMID000000141454, a genome-scale metabolic model of Kitasatospora setae (strain ATCC 33774 / DSM 43861 / JCM 3304 / KCC A-0304 / NBRC 14216 / KM-6054): 22 reactions and 37 genes.
The model assigns no subsystems; reactions are grouped by the KEGG pathway of their KEGG reaction, so a group may be only a fragment of its pathway. Arrows are two-way because the pipeline did not curate directions.

1. (S)-3-Hydroxybutanoyl-CoA hydro-lyase, EC 4.2.1.-, 4.2.1.116, 4.2.1.17, 4.2.1.55
   H2O + crotonoyl-CoA(4-) <=> (S)-3-hydroxybutanoyl-CoA(4-)  (intracellular)
   Genes: KSE_16740 or KSE_18890 or KSE_61760 or KSE_61770 or MetaCyc_GJFD_1658_MONOMER or MetaCyc_GJFD_4851_MONOMER or MetaCyc_GJFD_5467_MONOMER or MetaCyc_GJFD_6184_MONOMER or MetaCyc_GJFD_6185_MONOMER or MetaCyc_GJFD_6419_MONOMER or MetaCyc_GJFD_7407_MONOMER or MetaCyc_GJFD_7487_MONOMER

2. (S)-3-Hydroxybutanoyl-CoA:NAD+ oxidoreductase, EC 1.1.1.157, 1.1.1.211, 1.1.1.35
   H(+) + NADH(2-) + acetoacetyl-CoA(4-) <=> (S)-3-hydroxybutanoyl-CoA(4-) + NAD(+)  (intracellular)
   Genes: KSE_18890 or KSE_15130 or KSE_56530 or KSE_73490

3. 2-oxoadipate dehydrogenase complex, EC 1.2.1.52, 1.2.4.2, 1.8.1.4, 2.3.1.61
   CoA + 2-oxoadipate(2-) + NAD(+) <=> NADH(2-) + CO(2) + glutaryl-CoA(5-)  (intracellular)
   Genes: KSE_49630

4. Glutaryl-CoA:(acceptor) 2,3-oxidoreductase (decarboxylating), EC 1.3.8.6, 1.3.99.7
   CO(2) + crotonoyl-CoA(4-) + a reduced electron-transfer flavoprotein <=> Electron-transferring flavoprotein + glutaryl-CoA(5-)  (intracellular)
   Genes: KSE_61860

5. 3-(indol-3-yl)pyruvate carboxy-lyase [(2-indol-3-yl)acetaldehyde-forming], EC 4.1.1.43, 4.1.1.74
   H(+) + 3-(indol-3-yl)pyruvate <=> CO(2) + indole-3-acetaldehyde  (intracellular)
   Genes: KSE_67210

6. L-Tryptophan decarboxy-lyase, EC 4.1.1.28
   H(+) + L-tryptophan zwitterion <=> CO(2) + tryptaminium  (intracellular)
   Genes: MetaCyc_GJFD_830_MONOMER or MetaCyc_GJFD_2189_MONOMER

7. 5-Hydroxy-L-tryptophan decarboxy-lyase, EC 4.1.1.28
   H(+) + 5-hydroxy-L-tryptophan zwitterion <=> CO(2) + serotonin  (intracellular)
   Genes: MetaCyc_GJFD_830_MONOMER or MetaCyc_GJFD_2189_MONOMER

8. 5-Hydroxytryptamine:oxygen oxidoreductase(deaminating)(flavin-containing), EC 1.4.3.21, 1.4.3.22, 1.4.3.4
   H(+) + H2O + serotonin + dioxygen <=> H(+) + (5-hydroxyindol-3-yl)acetaldehyde + NH4(+) + hydrogen peroxide  (intracellular)
   Genes: KSE_60570 or KSE_65730

9. 5-Hydroxykynurenamine:oxygen oxidoreductase(deaminating)(flavin-containing), EC 1.4.3.4
   H2O + 5-hydroxykynurenamine + dioxygen <=> NH4(+) + H2O + hydrogen peroxide + quinoline-4,6-diol  (intracellular)
   Genes: KSE_60570 or KSE_65730

10. L-tryptophan indole-lyase (deaminating; pyruvate-forming), EC 4.1.99.1
   H2O + L-tryptophan zwitterion <=> NH4(+) + pyruvate + indole  (intracellular)
   Genes: KSE_04600 or MetaCyc_GJFD_452_MONOMER

11. 3-Hydroxykynurenamine:oxygen oxidoreductase(deaminating)(flavin-containing), EC 1.4.3.4
   dioxygen + 3-Hydroxykynurenamine <=> NH4(+) + hydrogen peroxide + quinoline-4,8-diol  (intracellular)
   Genes: KSE_60570 or KSE_65730

12. Tryptamine:oxygen oxidoreductase(deaminating), EC 1.4.3.21, 1.4.3.22, 1.4.3.4
   H(+) + H2O + dioxygen + tryptaminium <=> H(+) + NH4(+) + hydrogen peroxide + indole-3-acetaldehyde  (intracellular)
   Genes: KSE_60570 or KSE_65730

13. Indole-3-acetamide amidohydrolase, EC 3.5.1.4
   H2O + indole-3-acetamide <=> NH4(+) + indole-3-acetate  (intracellular)
   Genes: KSE_10730 or MetaCyc_GJFD_1056_MONOMER or MetaCyc_GJFD_4167_MONOMER

14. Acetyl-CoA:acetyl-CoA C-acetyltransferase, EC 2.3.1.16, 2.3.1.9
   CoA + acetoacetyl-CoA(4-) <=> 2 acetyl-CoA(4-)  (intracellular)
   Genes: KSE_18900 or KSE_47240 or KSE_50380

15. R02670, EC 1.11.1.21, 1.11.1.6
   2 H(+) + 2 hydrogen peroxide + 2 superoxide + Cinnavalininate <=> 2 3-hydroxyanthranilate + 4 dioxygen  (intracellular)
   Genes: KSE_05800 or KSE_18160 or KSE_63470 or KSE_17760

16. 3-Hydroxy-L-kynurenine hydrolase, EC 3.7.1.3
   H2O + 3-hydroxy-L-kynurenine zwitterion <=> H(+) + L-alanine zwitterion + 3-hydroxyanthranilate  (intracellular)
   Genes: KSE_24430 or MetaCyc_GJFD_2424_MONOMER

17. 3-Hydroxyanthranilate:oxygen 3,4-oxidoreductase (decyclizing), EC 1.13.11.6
   H(+) + cis,cis-2-amino-3-(3-oxoprop-1-enyl)but-2-enedioate <=> 3-hydroxyanthranilate + dioxygen  (intracellular)

18. L-tryptophan:oxygen 2,3-oxidoreductase (decyclizing), EC 1.13.11.11, 1.13.11.52
   dioxygen + L-tryptophan zwitterion <=> N-formyl-L-kynurenine zwitterion  (intracellular)
   Genes: KSE_24420

19. Formylkynurenine hydrolase, EC 3.7.1.3
   H(+) + N-formylanthranilate + L-alanine zwitterion <=> N-formyl-L-kynurenine zwitterion + H2O  (intracellular)
   Genes: KSE_24430

20. L-Kynurenine,NADPH:oxygen oxidoreductase (3-hydroxylating), EC 1.14.13.9
   H2O + NADP(+) + 3-hydroxy-L-kynurenine zwitterion <=> H(+) + L-kynurenine zwitterion + dioxygen + NADPH  (intracellular)

21. L-Kynurenine hydrolase, EC 3.7.1.3
   H2O + L-kynurenine zwitterion <=> H(+) + anthranilate + L-alanine zwitterion  (intracellular)
   Genes: KSE_24430 or MetaCyc_GJFD_2424_MONOMER

22. R04293
   H2O + quinolinate(2-) <=> cis,cis-2-amino-3-(3-oxoprop-1-enyl)but-2-enedioate  (intracellular)

Subsystem: Tryptophan metabolism